Lysine biosynthesis in [Clostridium] sp. CAG:7 (metagenomic species pangenome msp_0079)
Subsystem of Gut microbiome atlas model msp_0079, a genome-scale metabolic model of [Clostridium] sp. CAG:7 (metagenomic species pangenome msp_0079). It holds 17 reactions.
The model file names no subsystems; reactions are grouped by the subsystem or pathway that their identifiers have in BiGG, VMH, KEGG or MetaCyc, so a group may be only a fragment of its pathway.

- 2-Oxoglutarate + L-2-Aminoadipate ⇌ L-Glutamate + 2-Oxoadipate in the cytosol. L-2-Aminoadipate:2-oxoglutarate aminotransferase (EC 2.6.1.39), no gene assigned.
- 2-Oxoglutarate + N-acetyl-LL-2,6-diaminopimelate ⇌ L-Glutamate + L-2-Acetamido-6-oxopimelate in the cytosol. Acetyl-L,L-diaminopimelate aminotransferase (EC 2.6.1.-), no gene assigned.
- 2-Oxoglutarate + N-Succinyl-L-2,6-diaminopimelate ⇌ L-Glutamate + N-Succinyl-L-2-amino-6-oxopimelate in the cytosol. N-Succinyl-L-2,6-diaminoheptanedioate:2-ocoglytarate (EC 2.6.1.17), no gene assigned.
- H2O + Acetyl-CoA + tetrahydrodipicolinate ⇌ CoA + L-2-Acetamido-6-oxopimelate in the cytosol. Acetyl-CoA:L-2,3,4,5-tetrahydrodipicolinate N2-acetyltransferase (EC 2.3.1.89), no gene assigned.
- H2O + N-acetyl-LL-2,6-diaminopimelate → Acetate + LL-2,6-Diaminopimelate in the cytosol. N6-Acetyl-LL-2,6-diaminoheptanedioate amidohydrolase (EC 3.5.1.47), no gene assigned.
- H2O + N-Succinyl-L-2,6-diaminopimelate ⇌ Succinate + LL-2,6-Diaminopimelate in the cytosol. N-Succinyl-LL-2,6-diaminoheptanedioate amidohydrolase (EC 3.5.1.18), no gene assigned.
- LL-2,6-Diaminopimelate ⇌ meso-2,6-Diaminopimelate in the cytosol. LL-2,6-Diaminoheptanedioate 2-epimerase (EC 5.1.1.7), no gene assigned.
- H+ + meso-2,6-Diaminopimelate → CO2 + L-Lysine in the cytosol. meso-2,6-Diaminoheptanedioate carboxy-lyase (EC 4.1.1.20), no gene assigned.
- NADH + 2-Oxoglutarate + L-Lysine + H+ → H2O + NAD + Saccharopine in the cytosol. N6-(L-1,3-Dicarboxypropyl)-L-lysine:NAD+ oxidoreductase (EC 1.5.1.7), no gene assigned.
- H2O + NADP + meso-2,6-Diaminopimelate ⇌ NADPH + NH3 + H+ + L-2-Amino-6-oxopimelate in the cytosol. meso-2,6-diaminoheptanedioate:NADP+ oxidoreductase (deaminating) (EC 1.4.1.16), no gene assigned.
- ATP + meso-2,6-Diaminopimelate + UDP-N-acetylmuramoyl-L-alanyl-D-glutamate → ADP + Phosphate + H+ + UDP-N-acetylmuramoyl-L-alanyl-D-gamma-glutamyl-meso-2-6-diaminopimelate in the cytosol. UDP-N-acetylmuramoyl-L-alanyl-D-glutamate:meso-2,6- (EC 6.3.2.13), no gene assigned.
- ATP + Ala-Ala + UDP-N-acetylmuramoyl-L-alanyl-D-gamma-glutamyl-meso-2-6-diaminopimelate → ADP + Phosphate + H+ + UDP-N-acetylmuramoyl-L-alanyl-D-glutamyl-6-carboxy-L-lysyl-D-alanyl- D-alanine in the cytosol. UDP-N-acetylmuramoyl-L-alanyl-D-glutamyl-meso-2,6- (EC 6.3.2.10, 6.3.2.15), no gene assigned.
- 2-Oxoglutarate + LL-2,6-Diaminopimelate → H2O + L-Glutamate + H+ + tetrahydrodipicolinate in the cytosol. LL-2,6-diaminoheptanedioate:2-oxoglutarate aminotransferase (EC 2.6.1.83), no gene assigned.
- NAD + tetrahydrodipicolinate ⇌ NADH + H+ + Dihydrodipicolinate in the cytosol. 2,3,4,5-Tetrahydrodipicolinate:NAD+ oxidoreductase (EC 1.3.1.26), no gene assigned.
- NADP + tetrahydrodipicolinate ⇌ NADPH + H+ + Dihydrodipicolinate in the cytosol. 2,3,4,5-Tetrahydrodipicolinate:NADP+ oxidoreductase (EC 1.3.1.26), no gene assigned.
- Homocitrate ⇌ H2O + cis-Homoaconitate in the cytosol. 2-Hydroxybutane-1,2,4-tricarboxylate hydro-lyase (EC 4.2.1.36, 4.2.1.79), no gene assigned.
- Homoisocitrate ⇌ H2O + cis-Homoaconitate in the cytosol. Homoisocitrate hydro-lyase (EC 4.2.1.36), no gene assigned.